bin85.mdl (vicru93/Community-scale-metabolic-modelling-in-AD): molybdenum cofactor biosynthesis
Organism: an organism or community that the file does not name
3 reactions and 6 genes.
The model file names no subsystems; reactions are grouped by the subsystem or pathway that their identifiers have in BiGG, VMH, KEGG or MetaCyc, so a group may be only a fragment of its pathway.

reaction | equation | compartment | EC | gene rule | PMID
ATP phosphohydrolase (molybdate-importing) | H2O [cytosol] + ATP [cytosol] + Molybdate [extracellular space] → ADP [cytosol] + Phosphate [cytosol] + H+ [cytosol] + Molybdate [cytosol] | several | 3.6.3.29 | bin85.fa_assembly.RAST.CDS.2479_mRNA and bin85.fa_assembly.RAST.CDS.2479 | -
adenylyl-molybdopterin:molybdate molybdate transferase (AMP-forming) | H+ + Molybdate + 5'-O-{[({[(5aR,8R,9aR)-2-amino-4-oxo-6-sulfanyl-7-sulfido-3,5,5a,8,9a,10-hexahydro-4H-pyrano[3,2-g]pteridin-8-yl]methoxy}phosphinato)oxy]phosphinato}adenosine → H2O + AMP + Mo-molybdopterin | cytosol | 2.10.1.1 | bin85.fa_assembly.RAST.CDS.617 and bin85.fa_assembly.RAST.CDS.617_mRNA | -
[c0] | H2O + (8S)-3',8-cyclo-7,8-dihydroguanosine 5'-triphosphate ⇌ PPi + 8-amino-2,12,12-trihydroxy-4,4a,5a,6,9,10,11,11a,12,12a-decahydro-[1,3,2]dioxaphosphinino[4',5':5,6]pyrano[3,2-g]pteridine 2-oxide | cytosol | 4.6.1.17 | bin85.fa_assembly.RAST.CDS.615 and bin85.fa_assembly.RAST.CDS.615_mRNA | -